SRR9206120.asm1 (Gibbons-Lab/2021_microbiome_course_data): Alanine and Aspartate Metabolism
Organism: an organism or community that the file does not name
9 reactions and 15 genes.
The model file names no subsystems; reactions are grouped by the subsystem or pathway that their identifiers have in BiGG, VMH, KEGG or MetaCyc, so a group may be only a fragment of its pathway.

1. Alanine racemase, EC 5.1.1.1
   L-Alanine <-> D-Alanine  (cytosol)
   Genes: k141_100_8 or k141_84_40

2. L-alanine transaminase, EC 2.6.1.2
   2-Oxoglutarate + L-Alanine <-> L-Glutamate + Pyruvate  (cytosol)
   Genes: k141_105_32 or k141_63_14 or k141_87_43

3. Aspartate transaminase, EC 2.6.1.1
   2-Oxoglutarate + L-Aspartate <-> L-Glutamate + Oxaloacetate  (cytosol)
   Genes: k141_101_12 or k141_105_32 or k141_107_73 or k141_45_11 or k141_63_14 or k141_87_43

4. L-asparaginase, EC 3.5.1.1, 3.5.1.38, 3.5.5.4
   L-Asparagine + H2O -> L-Aspartate + Ammonium  (periplasm)
   Genes: k141_103_41 or k141_48_6

5. L-asparaginase, EC 3.5.1.1, 3.5.1.38, 3.5.5.4
   L-Asparagine + H2O -> L-Aspartate + Ammonium  (cytosol)
   Genes: k141_103_41 or k141_48_6 or k141_50_149

6. Asparagine synthase (glutamine-hydrolysing), EC 6.3.5.4
   L-Aspartate + ATP + L-Glutamine + H2O -> AMP + L-Asparagine + L-Glutamate + H+ + Diphosphate  (cytosol)
   Genes: k141_50_149 or k141_55_57

7. Asparagine synthetase, EC 6.3.1.1, 6.3.5.4
   L-Aspartate + ATP + Ammonium -> AMP + L-Asparagine + H+ + Diphosphate  (cytosol)
   Genes: k141_48_6 or k141_55_57 or k141_60_7

8. L-aspartate oxidase, EC 1.4.3.16, 1.4.3.2
   L-Aspartate + H2O + O2 -> Hydrogen peroxide + Ammonium + Oxaloacetate  (cytosol)
   Genes: k141_108_25

9. L-aspartase, EC 4.3.1.1
   L-Aspartate -> Fumarate + Ammonium  (cytosol)
   Genes: k141_48_8

Genes: k141_100_8, k141_84_40, k141_105_32, k141_63_14, k141_87_43, k141_103_41, k141_48_6, k141_50_149, k141_55_57, k141_60_7, k141_108_25, k141_48_8, k141_101_12, k141_107_73, k141_45_11